Pathway: Biosynthesis of cofactors - Acinetobacter portensis
KEGG pathway apot01240
Organism: Acinetobacter portensis (Prokaryotes > Bacteria > other Gammaproteobacteria > Acinetobacter)
Genes are placed on KEGG's reference pathway by orthology. The organism may not use every step.
Class: Pathway map

## Heme biosynthesis, plants and bacteria, glutamate => heme (module M00121, complete in this genome)
1) L-Glutamate => L-Glutamyl-tRNA(Glu). tRNA(Glu) + L-Glutamate + ATP <=> L-Glutamyl-tRNA(Glu) + Diphosphate + AMP (R05578, EC 6.1.1.17). Catalysed by glutamyl-tRNA synthetase: gltX (MZO21_01060).
2) L-Glutamyl-tRNA(Glu) => (S)-4-Amino-5-oxopentanoate. L-Glutamyl-tRNA(Glu) + NADPH + H+ <=> (S)-4-Amino-5-oxopentanoate + tRNA(Glu) + NADP+ (R04109, EC 1.2.1.70). Catalysed by glutamyl-tRNA reductase: hemA (MZO21_09175).
3) (S)-4-Amino-5-oxopentanoate => 5-Aminolevulinate. 5-Aminolevulinate <=> (S)-4-Amino-5-oxopentanoate (R02272, EC 5.4.3.8). Catalysed by glutamate-1-semialdehyde 2,1-aminomutase: hemL (MZO21_04940).
4) 5-Aminolevulinate => Porphobilinogen. 2 5-Aminolevulinate <=> Porphobilinogen + 2 H2O (R00036, EC 4.2.1.24). Catalysed by porphobilinogen synthase: hemB (MZO21_09495).
5) Porphobilinogen => Hydroxymethylbilane. 4 Porphobilinogen + H2O <=> Hydroxymethylbilane + 4 Ammonia (R00084, EC 2.5.1.61). Catalysed by hydroxymethylbilane synthase: hemC (MZO21_11515).
6) Hydroxymethylbilane => Uroporphyrinogen III. Hydroxymethylbilane <=> Uroporphyrinogen III + H2O (R03165, EC 4.2.1.75). Catalysed by uroporphyrinogen-III synthase: MZO21_11510.
7) Uroporphyrinogen III => Coproporphyrinogen III. Uroporphyrinogen III <=> Coproporphyrinogen III + 4 CO2 (R03197, EC 4.1.1.37). Catalysed by uroporphyrinogen decarboxylase: hemE (MZO21_04360).
8) Coproporphyrinogen III => Protoporphyrinogen IX. Coproporphyrinogen III + Oxygen <=> Protoporphyrinogen IX + 2 CO2 + 2 H2O (R03220, EC 1.3.3.3). Catalysed by coproporphyrinogen III oxidase: hemF (MZO21_01510). Alternatively: Coproporphyrinogen III + 2 S-Adenosyl-L-methionine <=> Protoporphyrinogen IX + 2 CO2 + 2 L-Methionine + 2 5'-Deoxyadenosine (R06895, EC 1.3.98.3). Catalysed by oxygen-independent coproporphyrinogen III oxidase: hemN (MZO21_01515).
9) Protoporphyrinogen IX => Protoporphyrin. Protoporphyrinogen IX + 3 Acceptor <=> Protoporphyrin + 3 Reduced acceptor (R12605, EC 1.3.99.-). Catalysed by protoporphyrinogen IX oxidase: MZO21_09815.
10) Protoporphyrin => Heme. Protoporphyrin + Fe2+ <=> Heme + 2 H+ (R00310, EC 4.98.1.1). Catalysed by protoporphyrin/coproporphyrin ferrochelatase: hemH (MZO21_10985).

## Pimeloyl-ACP biosynthesis, BioC-BioH pathway, malonyl-ACP => pimeloyl-ACP (module M00572, complete in this genome)
1) Malonyl-[acyl-carrier protein] => Malonyl-[acp] methyl ester. S-Adenosyl-L-methionine + Malonyl-[acyl-carrier protein] <=> S-Adenosyl-L-homocysteine + Malonyl-[acp] methyl ester (R09543, EC 2.1.1.197). Catalysed by malonyl-CoA O-methyltransferase: bioC (MZO21_03260).
2) Malonyl-[acp] methyl ester => 3-Ketoglutaryl-[acp] methyl ester. Malonyl-[acp] methyl ester + Malonyl-[acyl-carrier protein] <=> 3-Ketoglutaryl-[acp] methyl ester + CO2 + Acyl-carrier protein (R10115, EC 2.3.1.179, 2.3.1.41). Catalysed by 3-oxoacyl-[acyl-carrier-protein] synthase I: MZO21_09810, MZO21_10390; 3-oxoacyl-[acyl-carrier-protein] synthase II: MZO21_10375.
3) 3-Ketoglutaryl-[acp] methyl ester => 3-Hydroxyglutaryl-[acp] methyl ester. 3-Ketoglutaryl-[acp] methyl ester + NADPH + H+ <=> 3-Hydroxyglutaryl-[acp] methyl ester + NADP+ (R10116, EC 1.1.1.100). Catalysed by 3-oxoacyl-[acyl-carrier protein] reductase: fabG (MZO21_03310), MZO21_04070, MZO21_05935, MZO21_10380.
4) 3-Hydroxyglutaryl-[acp] methyl ester => Enoylglutaryl-[acp] methyl ester. 3-Hydroxyglutaryl-[acp] methyl ester <=> Enoylglutaryl-[acp] methyl ester + H2O (R10117, EC 4.2.1.59). Catalysed by 3-hydroxyacyl-[acyl-carrier-protein] dehydratase: fabZ (MZO21_07200).
5) Enoylglutaryl-[acp] methyl ester => Glutaryl-[acp] methyl ester. Enoylglutaryl-[acp] methyl ester + NADPH + H+ <=> Glutaryl-[acp] methyl ester + NADP+ (R10118, EC 1.3.1.10). Catalysed by enoyl-[acyl-carrier protein] reductase I: MZO21_02355.
6) Glutaryl-[acp] methyl ester => 3-Ketopimeloyl-[acp] methyl ester. Glutaryl-[acp] methyl ester + Malonyl-[acyl-carrier protein] <=> 3-Ketopimeloyl-[acp] methyl ester + CO2 + Acyl-carrier protein (R10119, EC 2.3.1.179, 2.3.1.41). Catalysed by 3-oxoacyl-[acyl-carrier-protein] synthase I: MZO21_09810, MZO21_10390; 3-oxoacyl-[acyl-carrier-protein] synthase II: MZO21_10375.
7) 3-Ketopimeloyl-[acp] methyl ester => 3-Hydroxypimeloyl-[acp] methyl ester. 3-Ketopimeloyl-[acp] methyl ester + NADPH + H+ <=> 3-Hydroxypimeloyl-[acp] methyl ester + NADP+ (R10120, EC 1.1.1.100). Catalysed by 3-oxoacyl-[acyl-carrier protein] reductase: fabG, MZO21_04070, MZO21_05935, MZO21_10380.
8) 3-Hydroxypimeloyl-[acp] methyl ester => Enoylpimeloyl-[acp] methyl ester. 3-Hydroxypimeloyl-[acp] methyl ester <=> Enoylpimeloyl-[acp] methyl ester + H2O (R10121, EC 4.2.1.59). Catalysed by 3-hydroxyacyl-[acyl-carrier-protein] dehydratase: fabZ.
9) Enoylpimeloyl-[acp] methyl ester => Pimeloyl-[acyl-carrier protein] methyl ester. Enoylpimeloyl-[acp] methyl ester + NADPH + H+ <=> Pimeloyl-[acyl-carrier protein] methyl ester + NADP+ (R10122, EC 1.3.1.10). Catalysed by enoyl-[acyl-carrier protein] reductase I: MZO21_02355.
10) Pimeloyl-[acyl-carrier protein] methyl ester => Pimeloyl-[acyl-carrier protein]. Pimeloyl-[acyl-carrier protein] methyl ester + H2O <=> Pimeloyl-[acyl-carrier protein] + Methanol (R09725, EC 3.1.1.85). Catalysed by pimeloyl-[acyl-carrier protein] methyl ester esterase: MZO21_03245.

## Siroheme biosynthesis, glutamyl-tRNA => siroheme (module M00846, complete in this genome)
1) L-Glutamyl-tRNA(Glu) => (S)-4-Amino-5-oxopentanoate. Reaction R04109 (hemA), as in step 2 of module M00121.
2) (S)-4-Amino-5-oxopentanoate => 5-Aminolevulinate. Reaction R02272 (hemL), as in step 3 of module M00121.
3) 5-Aminolevulinate => Porphobilinogen. Reaction R00036 (hemB), as in step 4 of module M00121.
4) Porphobilinogen => Hydroxymethylbilane. Reaction R00084 (hemC), as in step 5 of module M00121.
5) Hydroxymethylbilane => Uroporphyrinogen III. Reaction R03165 (MZO21_11510), as in step 6 of module M00121.
6) Uroporphyrinogen III => Precorrin 2. 2 S-Adenosyl-L-methionine + Uroporphyrinogen III <=> 2 S-Adenosyl-L-homocysteine + Precorrin 2 (R03194, EC 2.1.1.107). Catalysed by uroporphyrin-III C-methyltransferase / precorrin-2 dehydrogenase / sirohydrochlorin ferrochelatase: cysG (MZO21_09325).
7) Precorrin 2 => Sirohydrochlorin. Precorrin 2 + NAD+ <=> Sirohydrochlorin + NADH + H+ (R03947, EC 1.3.1.76). Catalysed by uroporphyrin-III C-methyltransferase / precorrin-2 dehydrogenase / sirohydrochlorin ferrochelatase: cysG.
8) Sirohydrochlorin => Siroheme. Siroheme + 2 H+ <=> Fe2+ + Sirohydrochlorin (R02864, EC 4.99.1.4). Catalysed by uroporphyrin-III C-methyltransferase / precorrin-2 dehydrogenase / sirohydrochlorin ferrochelatase: cysG.

## Tetrahydrofolate biosynthesis, GTP => THF (module M00126, complete in this genome)
1) GTP => Formamidopyrimidine nucleoside triphosphate. GTP + H2O <=> Formamidopyrimidine nucleoside triphosphate (R00428, EC 3.5.4.16). Catalysed by GTP cyclohydrolase IA: folE (MZO21_04375).
2) Formamidopyrimidine nucleoside triphosphate => 2,5-Diaminopyrimidine nucleoside triphosphate. Formamidopyrimidine nucleoside triphosphate + H2O <=> 2,5-Diaminopyrimidine nucleoside triphosphate + Formate (R05046, EC 3.5.4.16). Catalysed by GTP cyclohydrolase IA: folE.
3) 2,5-Diaminopyrimidine nucleoside triphosphate <=> 2,5-Diamino-6-(5'-triphosphoryl-3',4'-trihydroxy-2'-oxopentyl)-amino-4-oxopyrimidine (R05048, EC 3.5.4.16). Catalysed by GTP cyclohydrolase IA: folE.
4) 2,5-Diamino-6-(5'-triphosphoryl-3',4'-trihydroxy-2'-oxopentyl)-amino-4-oxopyrimidine => 7,8-Dihydroneopterin 3'-triphosphate. 7,8-Dihydroneopterin 3'-triphosphate + H2O <=> 2,5-Diamino-6-(5'-triphosphoryl-3',4'-trihydroxy-2'-oxopentyl)-amino-4-oxopyrimidine (R04639, EC 3.5.4.16). Catalysed by GTP cyclohydrolase IA: folE.
5) 7,8-Dihydroneopterin 3'-triphosphate => Dihydroneopterin phosphate. Reaction R04638. No gene is listed for this step.
6) Dihydroneopterin phosphate => 7,8-Dihydroneopterin. Reaction R04621. No gene is listed for this step.
- Alternative to steps 5-6: 7,8-Dihydroneopterin 3'-triphosphate => 7,8-Dihydroneopterin. 7,8-Dihydroneopterin 3'-triphosphate + 3 H2O <=> 7,8-Dihydroneopterin + 3 Orthophosphate (R04620, EC 3.1.3.1). Catalysed by alkaline phosphatase: phoA (MZO21_03240).
7) 7,8-Dihydroneopterin => 6-(Hydroxymethyl)-7,8-dihydropterin. 7,8-Dihydroneopterin <=> Glycolaldehyde + 6-(Hydroxymethyl)-7,8-dihydropterin (R03504, EC 4.1.2.25). Catalysed by 7,8-dihydroneopterin aldolase/epimerase/oxygenase: folB (MZO21_05790).
8) 6-(Hydroxymethyl)-7,8-dihydropterin => 6-Hydroxymethyl-7,8-dihydropterin diphosphate. ATP + 6-(Hydroxymethyl)-7,8-dihydropterin <=> AMP + 6-Hydroxymethyl-7,8-dihydropterin diphosphate (R03503, EC 2.7.6.3). Catalysed by 2-amino-4-hydroxy-6-hydroxymethyldihydropteridine diphosphokinase: folK (MZO21_02505), MZO21_05795.
9) From the product of step 7: 6-(Hydroxymethyl)-7,8-dihydropterin => Dihydropteroate. 6-(Hydroxymethyl)-7,8-dihydropterin + 4-Aminobenzoate <=> Dihydropteroate + H2O (R03066, EC 2.5.1.15). Catalysed by dihydropteroate synthase: folP (MZO21_08945).
10) From the product of step 8: 6-Hydroxymethyl-7,8-dihydropterin diphosphate => Dihydropteroate. 6-Hydroxymethyl-7,8-dihydropterin diphosphate + 4-Aminobenzoate <=> Diphosphate + Dihydropteroate (R03067, EC 2.5.1.15). Catalysed by dihydropteroate synthase: folP.
11) Dihydropteroate => Dihydrofolate. ATP + Dihydropteroate + L-Glutamate <=> ADP + Orthophosphate + Dihydrofolate (R02237, EC 6.3.2.12, 6.3.2.17). Catalysed by dihydrofolate synthase / folylpolyglutamate synthase: folC (MZO21_10075).
12) Dihydrofolate <=> Tetrahydrofolate. Tetrahydrofolate + NAD+ <=> Dihydrofolate + NADH + H+ (R00936, EC 1.5.1.3). Catalysed by dihydrofolate reductase: MZO21_01880, MZO21_14105. Alternatively: Tetrahydrofolate + NADP+ <=> Dihydrofolate + NADPH + H+ (R00939, EC 1.5.1.3). Catalysed by dihydrofolate reductase: MZO21_01880, MZO21_14105.

## Pyrimidine ribonucleotide biosynthesis, UMP => UDP/UTP,CDP/CTP (module M00052, complete in this genome)
1) UMP <=> UDP. ATP + UMP <=> ADP + UDP (R00158, EC 2.7.4.22). Catalysed by uridylate kinase: pyrH (MZO21_07245).
2) UDP <=> UTP. ATP + UDP <=> ADP + UTP (R00156, EC 2.7.4.6). Catalysed by nucleoside-diphosphate kinase: ndk (MZO21_02440).
3) UTP => CTP. ATP + UTP + Ammonia <=> ADP + Orthophosphate + CTP (R00571, EC 6.3.4.2). Catalysed by CTP synthase: MZO21_06470. Alternatively: ATP + UTP + L-Glutamine + H2O <=> ADP + Orthophosphate + CTP + L-Glutamate (R00573, EC 6.3.4.2). Catalysed by CTP synthase: MZO21_06470.
4) CTP <=> CDP. ATP + CDP <=> ADP + CTP (R00570, EC 2.7.4.6). Catalysed by nucleoside-diphosphate kinase: ndk.

## Coenzyme A biosynthesis, pantothenate => CoA (module M00120, complete in this genome)
1) Pantothenate => D-4'-Phosphopantothenate. ATP + Pantothenate <=> ADP + D-4'-Phosphopantothenate (R03018, EC 2.7.1.33). Catalysed by type III pantothenate kinase: MZO21_03195.
2) D-4'-Phosphopantothenate => (R)-4'-Phosphopantothenoyl-L-cysteine. CTP + D-4'-Phosphopantothenate + L-Cysteine <=> CMP + Diphosphate + (R)-4'-Phosphopantothenoyl-L-cysteine (R04231, EC 6.3.2.5). Catalysed by phosphopantothenoylcysteine decarboxylase / phosphopantothenate---cysteine ligase: coaBC (MZO21_02315).
3) (R)-4'-Phosphopantothenoyl-L-cysteine => Pantetheine 4'-phosphate. (R)-4'-Phosphopantothenoyl-L-cysteine <=> Pantetheine 4'-phosphate + CO2 (R03269, EC 4.1.1.36). Catalysed by phosphopantothenoylcysteine decarboxylase / phosphopantothenate---cysteine ligase: coaBC.
4) Pantetheine 4'-phosphate => Dephospho-CoA. ATP + Pantetheine 4'-phosphate <=> Diphosphate + Dephospho-CoA (R03035, EC 2.7.7.3). Catalysed by pantetheine-phosphate adenylyltransferase: coaD (MZO21_09140).
5) Dephospho-CoA => CoA. ATP + Dephospho-CoA <=> ADP + CoA (R00130, EC 2.7.1.24). Catalysed by dephospho-CoA kinase: coaE (MZO21_11255).

## Biotin biosynthesis, pimeloyl-ACP/CoA => biotin (module M00123, complete in this genome)
1) Pimeloyl-[acyl-carrier protein] => 8-Amino-7-oxononanoate. Pimeloyl-[acyl-carrier protein] + L-Alanine <=> 8-Amino-7-oxononanoate + Acyl-carrier protein + CO2 (R10124, EC 2.3.1.47). Catalysed by 8-amino-7-oxononanoate synthase: MZO21_03255.
2) New starting compound: Pimeloyl-CoA => 8-Amino-7-oxononanoate. Pimeloyl-CoA + L-Alanine <=> 8-Amino-7-oxononanoate + CoA + CO2 (R03210, EC 2.3.1.47). Catalysed by 8-amino-7-oxononanoate synthase: MZO21_03255.
3) 8-Amino-7-oxononanoate => 7,8-Diaminononanoate. S-Adenosyl-L-methionine + 8-Amino-7-oxononanoate <=> S-Adenosyl-4-methylthio-2-oxobutanoate + 7,8-Diaminononanoate (R03231, EC 2.6.1.62). Catalysed by adenosylmethionine---8-amino-7-oxononanoate aminotransferase: bioA (MZO21_03250).
4) 7,8-Diaminononanoate => Dethiobiotin. ATP + 7,8-Diaminononanoate + CO2 <=> ADP + Orthophosphate + Dethiobiotin (R03182, EC 6.3.3.3). Catalysed by dethiobiotin synthetase: bioD (MZO21_03265).
5) Dethiobiotin => Biotin. Dethiobiotin + Sulfur donor + 2 S-Adenosyl-L-methionine + 2 e- + 2 H+ <=> Biotin + 2 L-Methionine + 2 5'-Deoxyadenosine (R01078, EC 2.8.1.6). Catalysed by biotin synthase: bioB (MZO21_06935).

## Adenine ribonucleotide biosynthesis, IMP => ADP,ATP (module M00049, complete in this genome)
1) IMP => N6-(1,2-Dicarboxyethyl)-AMP. GTP + IMP + L-Aspartate <=> GDP + Orthophosphate + N6-(1,2-Dicarboxyethyl)-AMP (R01135, EC 6.3.4.4). Catalysed by adenylosuccinate synthase: MZO21_05340.
2) N6-(1,2-Dicarboxyethyl)-AMP => AMP. N6-(1,2-Dicarboxyethyl)-AMP <=> Fumarate + AMP (R01083, EC 4.3.2.2). Catalysed by adenylosuccinate lyase: purB (MZO21_05120).
3) AMP => ADP. ATP + AMP <=> 2 ADP (R00127, EC 2.7.4.3). Catalysed by adenylate kinase: adk (MZO21_08895).
4) ADP => ATP. ATP + NDP <=> ADP + Nucleoside triphosphate (R00331, EC 2.7.4.6). Catalysed by nucleoside-diphosphate kinase: ndk.

## Lipoic acid biosynthesis, plants and bacteria, octanoyl-ACP => dihydrolipoyl-E2/H (module M00881, complete in this genome)
1) Octanoyl-[acp] => [Lipoyl-carrier protein E2]-N6-octanoyl-L-lysine. Octanoyl-[acp] + Lipoyl-carrier protein E2 <=> [Lipoyl-carrier protein E2]-N6-octanoyl-L-lysine + Acyl-carrier protein (R12427, EC 2.3.1.181). Catalysed by lipoyl(octanoyl) transferase: lipB (MZO21_09295).
2) [Lipoyl-carrier protein E2]-N6-octanoyl-L-lysine => Enzyme N6-(dihydrolipoyl)lysine. [Lipoyl-carrier protein E2]-N6-octanoyl-L-lysine + [Fe-S] cluster scaffold protein carrying a [4Fe-4S]2+ cluster + 2 S-Adenosyl-L-methionine + 2 Reduced [2Fe-2S] ferredoxin + 8 H+ <=> Enzyme N6-(dihydrolipoyl)lysine + [Fe-S] cluster scaffold protein + 2 Hydrogen sulfide + 4 Fe2+ + 2 L-Methionine + 2 5'-Deoxyadenosine + 2 Oxidized [2Fe-2S] ferredoxin (R12423, EC 2.8.1.8). Catalysed by lipoyl synthase: lipA (MZO21_04525).
3) From the substrate of step 1: Octanoyl-[acp] => [Glycine cleavage system H]-N6-octanoyl-L-lysine. Octanoyl-[acp] + Glycine cleavage system H <=> [Glycine cleavage system H]-N6-octanoyl-L-lysine + Acyl-carrier protein (R12428, EC 2.3.1.181). Catalysed by lipoyl(octanoyl) transferase: lipB.
4) [Glycine cleavage system H]-N6-octanoyl-L-lysine => Dihydrolipoylprotein. [Glycine cleavage system H]-N6-octanoyl-L-lysine + [Fe-S] cluster scaffold protein carrying a [4Fe-4S]2+ cluster + 2 S-Adenosyl-L-methionine + 2 Reduced [2Fe-2S] ferredoxin + 8 H+ <=> Dihydrolipoylprotein + [Fe-S] cluster scaffold protein + 2 Hydrogen sulfide + 4 Fe2+ + 2 L-Methionine + 2 5'-Deoxyadenosine + 2 Oxidized [2Fe-2S] ferredoxin (R12424, EC 2.8.1.8). Catalysed by lipoyl synthase: lipA.

## Glutathione biosynthesis, glutamate => glutathione (module M00118, complete in this genome)
1) L-Glutamate => gamma-L-Glutamyl-L-cysteine. ATP + L-Glutamate + L-Cysteine <=> ADP + Orthophosphate + gamma-L-Glutamyl-L-cysteine (R00894, EC 6.3.2.2). Catalysed by glutamate---cysteine ligase: gshA (MZO21_00465).
2) gamma-L-Glutamyl-L-cysteine => Glutathione. ATP + gamma-L-Glutamyl-L-cysteine + Glycine <=> ADP + Orthophosphate + Glutathione (R00497, EC 6.3.2.3). Catalysed by glutathione synthase: gshB (MZO21_00585).

## Riboflavin biosynthesis, plants and bacteria, GTP => riboflavin/FMN/FAD (module M00125, partly present)
1) GTP => 2,5-Diamino-6-(5-phospho-D-ribosylamino)pyrimidin-4(3H)-one. GTP + 4 H2O <=> Formate + 2,5-Diamino-6-(5-phospho-D-ribosylamino)pyrimidin-4(3H)-one + 2 Orthophosphate (R00425, EC 3.5.4.25). Catalysed by GTP cyclohydrolase II: ribA (MZO21_01520); 3,4-dihydroxy 2-butanone 4-phosphate synthase / GTP cyclohydrolase II: ribBA (MZO21_12365).
2) 2,5-Diamino-6-(5-phospho-D-ribosylamino)pyrimidin-4(3H)-one => 5-Amino-6-(5'-phosphoribosylamino)uracil. 2,5-Diamino-6-(5-phospho-D-ribosylamino)pyrimidin-4(3H)-one + H2O <=> 5-Amino-6-(5'-phosphoribosylamino)uracil + Ammonia (R03459, EC 3.5.4.26). Catalysed by diaminohydroxyphosphoribosylaminopyrimidine deaminase / 5-amino-6-(5-phosphoribosylamino)uracil reductase: ribD (MZO21_11710).
3) 5-Amino-6-(5'-phosphoribosylamino)uracil => 5-Amino-6-(5'-phospho-D-ribitylamino)uracil. 5-Amino-6-(5'-phospho-D-ribitylamino)uracil + NADP+ <=> 5-Amino-6-(5'-phosphoribosylamino)uracil + NADPH + H+ (R03458, EC 1.1.1.193). Catalysed by diaminohydroxyphosphoribosylaminopyrimidine deaminase / 5-amino-6-(5-phosphoribosylamino)uracil reductase: ribD.
4) 5-Amino-6-(5'-phospho-D-ribitylamino)uracil => 5-Amino-6-(1-D-ribitylamino)uracil. Reaction R07280. No gene is listed for this step.
5) New starting compound: D-Ribulose 5-phosphate => L-3,4-Dihydroxybutan-2-one 4-phosphate. D-Ribulose 5-phosphate <=> L-3,4-Dihydroxybutan-2-one 4-phosphate + Formate (R07281, EC 4.1.99.12). Catalysed by 3,4-dihydroxy 2-butanone 4-phosphate synthase: ribB (MZO21_09245); 3,4-dihydroxy 2-butanone 4-phosphate synthase / GTP cyclohydrolase II: ribBA.
6) 5-Amino-6-(1-D-ribitylamino)uracil + L-3,4-Dihydroxybutan-2-one 4-phosphate => 6,7-Dimethyl-8-(D-ribityl)lumazine. 5-Amino-6-(1-D-ribitylamino)uracil + L-3,4-Dihydroxybutan-2-one 4-phosphate <=> 6,7-Dimethyl-8-(D-ribityl)lumazine + 2 H2O + Orthophosphate (R04457, EC 2.5.1.78). Catalysed by 6,7-dimethyl-8-ribityllumazine synthase: ribE (MZO21_12370).
7) 6,7-Dimethyl-8-(D-ribityl)lumazine => Riboflavin. 2 6,7-Dimethyl-8-(D-ribityl)lumazine <=> Riboflavin + 5-Amino-6-(1-D-ribitylamino)uracil (R00066, EC 2.5.1.9). Catalysed by riboflavin synthase: MZO21_00730, MZO21_11700.
8) Riboflavin => FMN. ATP + Riboflavin <=> ADP + FMN (R00549, EC 2.7.1.26). Catalysed by riboflavin kinase / FMN adenylyltransferase: ribF (MZO21_00125).
9) FMN => FAD. ATP + FMN <=> Diphosphate + FAD (R00161, EC 2.7.7.2). Catalysed by riboflavin kinase / FMN adenylyltransferase: ribF.

## Ubiquinone biosynthesis, prokaryotes, chorismate (+ polyprenyl-PP) => ubiquinol (module M00117, partly present)
1) Chorismate <=> 4-Hydroxybenzoate. 4-Hydroxybenzoate + Pyruvate <=> Chorismate (R01302, EC 4.1.3.40). Catalysed by chorismate lyase: MZO21_08685.
2) 4-Hydroxybenzoate + all-trans-Polyprenyl diphosphate => 4-Hydroxy-3-polyprenylbenzoate. all-trans-Polyprenyl diphosphate + 4-Hydroxybenzoate <=> 4-Hydroxy-3-polyprenylbenzoate + Diphosphate (R05000, EC 2.5.1.39). Catalysed by 4-hydroxybenzoate polyprenyltransferase: ubiA (MZO21_08680).
3) 4-Hydroxy-3-polyprenylbenzoate => 2-Polyprenylphenol. Reaction R04985. No gene is listed for this step.
4) 2-Polyprenylphenol => 2-Polyprenyl-6-hydroxyphenol. 2-Polyprenylphenol + NADPH + H+ + Oxygen <=> 2-Polyprenyl-6-hydroxyphenol + NADP+ + H2O (R08768, EC 1.14.13.240). Catalysed by 2-polyprenylphenol 6-hydroxylase: MZO21_04180.
5) 2-Polyprenyl-6-hydroxyphenol => 2-Polyprenyl-6-methoxyphenol. 2-Polyprenyl-6-hydroxyphenol + S-Adenosyl-L-methionine <=> 2-Polyprenyl-6-methoxyphenol + S-Adenosyl-L-homocysteine (R08769, EC 2.1.1.222). Catalysed by 2-polyprenyl-6-hydroxyphenyl methylase / 3-demethylubiquinone-9 3-methyltransferase: ubiG (MZO21_00210).
6) 2-Polyprenyl-6-methoxyphenol => 2-Methoxy-6-all-trans-polyprenyl-1,4-benzoquinol. 2-Polyprenyl-6-methoxyphenol + Oxygen <=> 2-Methoxy-6-all-trans-polyprenyl-1,4-benzoquinol + H2O (R12658, EC 1.14.13.-). Catalysed by 2-octaprenyl-6-methoxyphenol hydroxylase: ubiH (MZO21_04175).
7) 2-Methoxy-6-all-trans-polyprenyl-1,4-benzoquinol => 5-Methoxy-2-methyl-3-(all-trans-polyprenyl)benzene-1,4-diol. S-Adenosyl-L-methionine + 2-Methoxy-6-all-trans-polyprenyl-1,4-benzoquinol <=> S-Adenosyl-L-homocysteine + 5-Methoxy-2-methyl-3-(all-trans-polyprenyl)benzene-1,4-diol (R09737, EC 2.1.1.201). Catalysed by demethylmenaquinone methyltransferase / 2-methoxy-6-polyprenyl-1,4-benzoquinol methylase: ubiE (MZO21_11115).
8) 5-Methoxy-2-methyl-3-(all-trans-polyprenyl)benzene-1,4-diol => 3-Demethylubiquinol. 5-Methoxy-2-methyl-3-(all-trans-polyprenyl)benzene-1,4-diol + Reduced acceptor + Oxygen <=> 3-Demethylubiquinol + Acceptor + H2O (R12067, EC 1.14.99.60). Catalysed by 3-demethoxyubiquinol 3-hydroxylase: coq7 (MZO21_06710).
9) 3-Demethylubiquinol => Ubiquinol. S-Adenosyl-L-methionine + 3-Demethylubiquinol <=> S-Adenosyl-L-homocysteine + Ubiquinol (R12657, EC 2.1.1.64). Catalysed by 2-polyprenyl-6-hydroxyphenyl methylase / 3-demethylubiquinone-9 3-methyltransferase: ubiG.

## De novo pyrimidine biosynthesis, glutamine (+ PRPP) => UMP (module M00051, partly present)
1) L-Glutamine => Carbamoyl phosphate. 2 ATP + L-Glutamine + HCO3- + H2O <=> 2 ADP + Orthophosphate + L-Glutamate + Carbamoyl phosphate (R00575, EC 6.3.5.5). Catalysed by carbamoyl-phosphate synthase large subunit: carB (MZO21_08975); carbamoyl-phosphate synthase small subunit: carA (MZO21_08970).
2) Carbamoyl phosphate => N-Carbamoyl-L-aspartate. Carbamoyl phosphate + L-Aspartate <=> Orthophosphate + N-Carbamoyl-L-aspartate (R01397, EC 2.1.3.2). Catalysed by aspartate carbamoyltransferase catalytic subunit: MZO21_05415.
3) N-Carbamoyl-L-aspartate => (S)-Dihydroorotate. (S)-Dihydroorotate + H2O <=> N-Carbamoyl-L-aspartate (R01993, EC 3.5.2.3). Catalysed by dihydroorotase: pyrC (MZO21_04310), MZO21_05420.
4) (S)-Dihydroorotate => Orotate. (S)-Dihydroorotate + Quinone <=> Orotate + Hydroquinone (R01868, EC 1.3.5.2). Catalysed by dihydroorotate dehydrogenase: MZO21_05505.
5) Orotate + 5-Phospho-alpha-D-ribose 1-diphosphate => Orotidine 5'-phosphate. Orotidine 5'-phosphate + Diphosphate <=> Orotate + 5-Phospho-alpha-D-ribose 1-diphosphate (R01870, EC 2.4.2.10). Catalysed by orotate phosphoribosyltransferase: pyrE (MZO21_00555).
6) Orotidine 5'-phosphate => UMP. Orotidine 5'-phosphate <=> UMP + CO2 (R00965, EC 4.1.1.23). Catalysed by orotidine-5'-phosphate decarboxylase: pyrF (MZO21_07345).

## Pyridoxal phosphate biosynthesis, erythrose-4P => pyridoxal-P (module M00124, partly present)
1) D-Erythrose 4-phosphate <=> 4-Phospho-D-erythronate. Reaction R01825. No gene is listed for this step.
2) 4-Phospho-D-erythronate <=> 2-Oxo-3-hydroxy-4-phosphobutanoate. 4-Phospho-D-erythronate + NAD+ <=> 2-Oxo-3-hydroxy-4-phosphobutanoate + NADH + H+ (R04210, EC 1.1.1.290). Catalysed by erythronate-4-phosphate dehydrogenase: MZO21_04435.
3) 2-Oxo-3-hydroxy-4-phosphobutanoate <=> O-Phospho-4-hydroxy-L-threonine. O-Phospho-4-hydroxy-L-threonine + 2-Oxoglutarate <=> 2-Oxo-3-hydroxy-4-phosphobutanoate + L-Glutamate (R05085, EC 2.6.1.52). Catalysed by phosphoserine aminotransferase: serC (MZO21_08515).
4) O-Phospho-4-hydroxy-L-threonine => 2-Amino-3-oxo-4-phosphonooxybutyrate. O-Phospho-4-hydroxy-L-threonine + NAD+ <=> 2-Amino-3-oxo-4-phosphonooxybutyrate + NADH + H+ (R05681, EC 1.1.1.262). Catalysed by 4-hydroxythreonine-4-phosphate dehydrogenase: pdxA (MZO21_09955).
5) 2-Amino-3-oxo-4-phosphonooxybutyrate => 3-Amino-2-oxopropyl phosphate. 2-Amino-3-oxo-4-phosphonooxybutyrate <=> 3-Amino-2-oxopropyl phosphate + CO2 (R07406, EC 1.1.1.262). Catalysed by 4-hydroxythreonine-4-phosphate dehydrogenase: pdxA.
6) 3-Amino-2-oxopropyl phosphate => Pyridoxine phosphate. 3-Amino-2-oxopropyl phosphate + 1-Deoxy-D-xylulose 5-phosphate <=> Pyridoxine phosphate + Orthophosphate + 2 H2O (R05838, EC 2.6.99.2). Catalysed by pyridoxine 5-phosphate synthase: pdxJ (MZO21_08125).
7) Pyridoxine phosphate => Pyridoxal phosphate. Pyridoxine phosphate + Oxygen <=> Hydrogen peroxide + Pyridoxal phosphate (R00278, EC 1.4.3.5). Catalysed by pyridoxamine 5'-phosphate oxidase: pdxH (MZO21_00670).

## Thiamine biosynthesis, prokaryotes, AIR (+ DXP/glycine) => TMP/TPP (module M00895, partly present)
1) Sulfur-carrier protein => Adenylyl-[sulfur-carrier protein]. Reaction R07459. No gene is listed for this step.
2) Adenylyl-[sulfur-carrier protein] => Thiocarboxy-[sulfur-carrier protein]. Reaction R07461. No gene is listed for this step.
3) New starting compound: Glycine => Iminoglycine. Glycine + Oxygen <=> Iminoglycine + Hydrogen peroxide (R07463, EC 1.4.3.19). Catalysed by glycine oxidase: thiO (MZO21_09500).
4) 1-Deoxy-D-xylulose 5-phosphate + Iminoglycine + Thiocarboxy-[sulfur-carrier protein] => 2-[(2R,5Z)-2-Carboxy-4-methylthiazol-5(2H)-ylidene]ethyl phosphate. 1-Deoxy-D-xylulose 5-phosphate + Iminoglycine + Thiocarboxy-[sulfur-carrier protein] <=> 2-[(2R,5Z)-2-Carboxy-4-methylthiazol-5(2H)-ylidene]ethyl phosphate + Sulfur-carrier protein + 2 H2O (R10247, EC 2.8.1.10). Catalysed by thiazole synthase: MZO21_05450.
5) 2-[(2R,5Z)-2-Carboxy-4-methylthiazol-5(2H)-ylidene]ethyl phosphate => 2-(2-Carboxy-4-methylthiazol-5-yl)ethyl phosphate. Reaction R09977. No gene is listed for this step.
6) New starting compound: Aminoimidazole ribotide => 4-Amino-2-methyl-5-(phosphooxymethyl)pyrimidine. Aminoimidazole ribotide + S-Adenosyl-L-methionine <=> 4-Amino-2-methyl-5-(phosphooxymethyl)pyrimidine + 5'-Deoxyadenosine + L-Methionine + Formate + CO (R03472, EC 4.1.99.17). Catalysed by phosphomethylpyrimidine synthase: thiC (MZO21_11565).
7) 4-Amino-2-methyl-5-(phosphooxymethyl)pyrimidine => 4-Amino-5-hydroxymethyl-2-methylpyrimidine diphosphate. ATP + 4-Amino-2-methyl-5-(phosphooxymethyl)pyrimidine <=> ADP + 4-Amino-5-hydroxymethyl-2-methylpyrimidine diphosphate (R04509, EC 2.7.4.7). Catalysed by hydroxymethylpyrimidine/phosphomethylpyrimidine kinase: MZO21_09850.
8) 4-Amino-5-hydroxymethyl-2-methylpyrimidine diphosphate + 2-(2-Carboxy-4-methylthiazol-5-yl)ethyl phosphate => Thiamin monophosphate. 4-Amino-5-hydroxymethyl-2-methylpyrimidine diphosphate + 2-(2-Carboxy-4-methylthiazol-5-yl)ethyl phosphate <=> Thiamin monophosphate + Diphosphate + CO2 (R10712, EC 2.5.1.3). Catalysed by thiamine-phosphate pyrophosphorylase: thiE (MZO21_04935).
9) Thiamin monophosphate => Thiamin diphosphate. ATP + Thiamin monophosphate <=> ADP + Thiamin diphosphate (R00617, EC 2.7.4.16). Catalysed by thiamine-monophosphate kinase: thiL (MZO21_12380).

## NAD biosynthesis, aspartate => quinolinate => NAD (module M00115, partly present)
1) L-Aspartate => Iminoaspartate. L-Aspartate + Oxygen <=> Iminoaspartate + Hydrogen peroxide (R00481, EC 1.4.3.16). Catalysed by L-aspartate oxidase: nadB (MZO21_08180).
2) Iminoaspartate => Quinolinate. Quinolinate + 2 H2O + Orthophosphate <=> Iminoaspartate + Glycerone phosphate (R04292, EC 2.5.1.72). Catalysed by quinolinate synthase: nadA (MZO21_10050).
3) Quinolinate => Nicotinate D-ribonucleotide. Nicotinate D-ribonucleotide + Diphosphate + CO2 <=> Quinolinate + 5-Phospho-alpha-D-ribose 1-diphosphate (R03348, EC 2.4.2.19). Catalysed by nicotinate-nucleotide pyrophosphorylase (carboxylating): nadC (MZO21_00230).
4) Nicotinate D-ribonucleotide => Deamino-NAD+. Reaction R03005. No gene is listed for this step.
5) Deamino-NAD+ => NAD+. ATP + Deamino-NAD+ + L-Glutamine + H2O <=> AMP + Diphosphate + NAD+ + L-Glutamate (R00257, EC 6.3.5.1). Catalysed by NAD+ synthase (glutamine-hydrolysing): MZO21_09110.

## Pantothenate biosynthesis, valine/L-aspartate => pantothenate (module M00119, partly present)
1) L-Valine <=> 3-Methyl-2-oxobutanoic acid. L-Valine + 2-Oxoglutarate <=> 3-Methyl-2-oxobutanoic acid + L-Glutamate (R01214, EC 2.6.1.42). Catalysed by branched-chain amino acid aminotransferase: MZO21_10310.
2) 3-Methyl-2-oxobutanoic acid => 2-Dehydropantoate. 5,10-Methylenetetrahydrofolate + 3-Methyl-2-oxobutanoic acid + H2O <=> Tetrahydrofolate + 2-Dehydropantoate (R01226, EC 2.1.2.11). Catalysed by 3-methyl-2-oxobutanoate hydroxymethyltransferase: panB (MZO21_02510).
3) 2-Dehydropantoate => (R)-Pantoate. Reaction R02472. No gene is listed for this step.
4) New starting compound: L-Aspartate => beta-Alanine. L-Aspartate <=> beta-Alanine + CO2 (R00489, EC 4.1.1.11). Catalysed by aspartate 1-decarboxylase: MZO21_09230.
5) (R)-Pantoate + beta-Alanine => Pantothenate. ATP + (R)-Pantoate + beta-Alanine <=> AMP + Diphosphate + Pantothenate (R02473, EC 6.3.2.1). Catalysed by pantoate--beta-alanine ligase: panC (MZO21_02515).

## C1-unit interconversion, prokaryotes (module M00140, partly present)
1) Tetrahydrofolate => 5,10-Methylenetetrahydrofolate. 5,10-Methylenetetrahydrofolate + Glycine + H2O <=> Tetrahydrofolate + L-Serine (R00945, EC 2.1.2.1). Catalysed by glycine hydroxymethyltransferase: MZO21_04680.
2) 5,10-Methylenetetrahydrofolate <=> 5,10-Methenyltetrahydrofolate. 5,10-Methylenetetrahydrofolate + NADP+ <=> 5,10-Methenyltetrahydrofolate + NADPH (R01220, EC 1.5.1.5). Catalysed by methylenetetrahydrofolate dehydrogenase (NADP+) / methenyltetrahydrofolate cyclohydrolase: folD (MZO21_08810).
3) 5,10-Methenyltetrahydrofolate <=> 10-Formyltetrahydrofolate. 5,10-Methenyltetrahydrofolate + H2O <=> 10-Formyltetrahydrofolate + H+ (R01655, EC 3.5.4.9). Catalysed by methylenetetrahydrofolate dehydrogenase (NADP+) / methenyltetrahydrofolate cyclohydrolase: folD.
4) 10-Formyltetrahydrofolate => Tetrahydrofolate. Reaction R00943. No gene is listed for this step.

## Further reactions
- Demethylmenaquinol => Menaquinol. Demethylmenaquinol + S-Adenosyl-L-methionine <=> Menaquinol + S-Adenosyl-L-homocysteine (R09736, EC 2.1.1.163). Catalysed by demethylmenaquinone methyltransferase / 2-methoxy-6-polyprenyl-1,4-benzoquinol methylase: ubiE.
- Cob(II)yrinate a,c diamide => Adenosyl cobyrinate a,c diamide. 2 ATP + 2 Cob(II)yrinate a,c diamide + [Reduced NADPH---hemoprotein reductase] <=> 2 Triphosphate + 2 Adenosyl cobyrinate a,c diamide + [Oxidized NADPH---hemoprotein reductase] (R12184, EC 2.5.1.17). Catalysed by cob(I)alamin adenosyltransferase: MZO21_10125.
- Coproporphyrin III => Fe-coproporphyrin III. Fe-coproporphyrin III + 2 H+ <=> Coproporphyrin III + Fe2+ (R11329, EC 4.99.1.9). Catalysed by protoporphyrin/coproporphyrin ferrochelatase: hemH.
- D-Glucose 1-phosphate => UDP-glucose. UTP + D-Glucose 1-phosphate <=> Diphosphate + UDP-glucose (R00289, EC 2.7.7.9). Catalysed by UTP--glucose-1-phosphate uridylyltransferase: galU (MZO21_12420).
- UDP-glucose => UDP-glucuronate. UDP-glucose + H2O + 2 NAD+ <=> UDP-glucuronate + 2 NADH + 2 H+ (R00286, EC 1.1.1.22). Catalysed by UDPglucose 6-dehydrogenase: MZO21_10295, MZO21_12415.
- Thiamin monophosphate => Thiamine. Thiamin monophosphate + H2O <=> Thiamine + Orthophosphate (R02135, EC 3.1.3.1). Catalysed by alkaline phosphatase: phoA.
- 8-Amino-7-(carboxyamino)nonanoate => Dethiobiotin. 8-Amino-7-(carboxyamino)nonanoate + ATP <=> Dethiobiotin + ADP + Orthophosphate (R12934, EC 6.3.3.3). Catalysed by dethiobiotin synthetase: bioD.
- Chorismate => 4-Amino-4-deoxychorismate. Chorismate + L-Glutamine <=> 4-Amino-4-deoxychorismate + L-Glutamate (R01716, EC 2.6.1.85). Catalysed by para-aminobenzoate synthetase component I: MZO21_02745.
- 4-Amino-4-deoxychorismate => 4-Aminobenzoate. 4-Amino-4-deoxychorismate <=> 4-Aminobenzoate + Pyruvate (R05553, EC 4.1.3.38). Catalysed by 4-amino-4-deoxychorismate lyase: pabC (MZO21_08225).
- Phylloquinone => Phylloquinol. Phylloquinone + NADH + H+ <=> Phylloquinol + NAD+ (R03816, EC 1.6.5.2). Catalysed by NAD(P)H dehydrogenase (quinone): wrbA (MZO21_02105), MZO21_09150; NAD(P)H dehydrogenase (quinone): MZO21_05020.
- Heme => Heme O. Heme + H2O + trans,trans-Farnesyl diphosphate <=> Heme O + Diphosphate (R07411, EC 2.5.1.141). Catalysed by heme o synthase: cyoE (MZO21_05705).
- GTP => 7,8-Dihydroneopterin 3'-triphosphate. GTP + H2O <=> 7,8-Dihydroneopterin 3'-triphosphate + Formate (R00424, EC 3.5.4.16). Catalysed by GTP cyclohydrolase IA: folE.
- 7,8-Dihydroneopterin 3'-triphosphate => 6-Pyruvoyltetrahydropterin. 7,8-Dihydroneopterin 3'-triphosphate <=> 6-Pyruvoyltetrahydropterin + Triphosphate (R04286, EC 4.2.3.12). Catalysed by 6-pyruvoyltetrahydropterin/6-carboxytetrahydropterin synthase: MZO21_07390.
- 4-Methyl-5-(2-phosphooxyethyl)thiazole + 4-Amino-5-hydroxymethyl-2-methylpyrimidine diphosphate => Thiamin monophosphate. 4-Amino-5-hydroxymethyl-2-methylpyrimidine diphosphate + 4-Methyl-5-(2-phosphooxyethyl)thiazole <=> Diphosphate + Thiamin monophosphate (R03223, EC 2.5.1.3). Catalysed by thiamine-phosphate pyrophosphorylase: thiE.
- Menaquinone => Menaquinol. Menaquinone + H+ + NADH <=> Menaquinol + NAD+ (R02964, EC 1.6.5.2). Catalysed by NAD(P)H dehydrogenase (quinone): wrbA, MZO21_09150; NAD(P)H dehydrogenase (quinone): MZO21_05020.
- NAD+ => NADP+. ATP + NAD+ <=> ADP + NADP+ (R00104, EC 2.7.1.23). Catalysed by NAD+ kinase: MZO21_04805.
- Dihydrofolate <=> Folate. Dihydrofolate + NAD+ <=> Folate + NADH + H+ (R02235, EC 1.5.1.3). Catalysed by dihydrofolate reductase: MZO21_01880, MZO21_14105.
- Folate => Tetrahydrofolate. Tetrahydrofolate + 2 NAD+ <=> Folate + 2 NADH + 2 H+ (R00937, EC 1.5.1.3). Catalysed by dihydrofolate reductase: MZO21_01880, MZO21_14105.
- Tetrahydrofolate <=> THF-L-glutamate. ATP + Tetrahydrofolate + L-Glutamate <=> ADP + Orthophosphate + THF-L-glutamate (R00942, EC 6.3.2.17). Catalysed by dihydrofolate synthase / folylpolyglutamate synthase: folC.
- Folate => Tetrahydrofolate. Tetrahydrofolate + 2 NADP+ <=> Folate + 2 NADPH + 2 H+ (R00940, EC 1.5.1.3). Catalysed by dihydrofolate reductase: MZO21_01880, MZO21_14105.
- Dihydrofolate <=> Folate. Dihydrofolate + NADP+ <=> Folate + NADPH + H+ (R02236, EC 1.5.1.3). Catalysed by dihydrofolate reductase: MZO21_01880, MZO21_14105.
- UDP-glucuronate <=> UDP-D-galacturonate (R01385, EC 5.1.3.6). Catalysed by UDP-glucuronate 4-epimerase: MZO21_10300.
- Thiamine => 5-(2-Hydroxyethyl)-4-methylthiazole + 4-Amino-5-hydroxymethyl-2-methylpyrimidine. Thiamine + H2O <=> 4-Amino-5-hydroxymethyl-2-methylpyrimidine + 5-(2-Hydroxyethyl)-4-methylthiazole + H+ (R02133, EC 3.5.99.2). Catalysed by thiaminase (transcriptional activator TenA): tenA (MZO21_00815).
- 4-Amino-5-hydroxymethyl-2-methylpyrimidine => 4-Amino-2-methyl-5-(phosphooxymethyl)pyrimidine. ATP + 4-Amino-5-hydroxymethyl-2-methylpyrimidine <=> ADP + 4-Amino-2-methyl-5-(phosphooxymethyl)pyrimidine (R03471, EC 2.7.1.49). Catalysed by hydroxymethylpyrimidine/phosphomethylpyrimidine kinase: MZO21_09850.
- 5-(2-Hydroxyethyl)-4-methylthiazole => 4-Methyl-5-(2-phosphooxyethyl)thiazole. ATP + 5-(2-Hydroxyethyl)-4-methylthiazole <=> ADP + 4-Methyl-5-(2-phosphooxyethyl)thiazole (R04448, EC 2.7.1.50). Catalysed by hydroxyethylthiazole kinase: thiM (MZO21_05870).
- Enzyme N6-(dihydrolipoyl)lysine <=> Enzyme N6-(lipoyl)lysine. Enzyme N6-(dihydrolipoyl)lysine + NAD+ <=> Enzyme N6-(lipoyl)lysine + NADH + H+ (R07618, EC 1.8.1.4). Catalysed by dihydrolipoyl dehydrogenase: MZO21_02235, lpdA (MZO21_09050).
- L-Methionine => S-Adenosyl-L-methionine. Orthophosphate + Diphosphate + S-Adenosyl-L-methionine <=> ATP + L-Methionine + H2O (R00177, EC 2.5.1.6). Catalysed by S-adenosylmethionine synthetase: metK (MZO21_06880).
- Nicotinamide => Nicotinate. Nicotinamide + H2O <=> Nicotinate + Ammonia (R01268, EC 3.5.1.19). Catalysed by nicotinamidase/pyrazinamidase: pncA (MZO21_00355).
- Nicotinate => Nicotinate D-ribonucleotide. Nicotinate D-ribonucleotide + Diphosphate + ADP + Orthophosphate <=> Nicotinate + 5-Phospho-alpha-D-ribose 1-diphosphate + ATP + H2O + H+ (R01724, EC 6.3.4.21). Catalysed by nicotinate phosphoribosyltransferase: pncB (MZO21_00405).
- Cob(I)alamin => Cobamide coenzyme. ATP + Cob(I)alamin <=> Triphosphate + Cobamide coenzyme (R01492, EC 2.5.1.17). Catalysed by cob(I)alamin adenosyltransferase: MZO21_10125.
- L-Cysteine => [Enzyme]-S-sulfanylcysteine. [Enzyme]-cysteine + L-Cysteine <=> [Enzyme]-S-sulfanylcysteine + L-Alanine (R07460, EC 2.8.1.7). Catalysed by cysteine desulfurase: MZO21_07085.
- 7,8-Dihydrobiopterin => Tetrahydrobiopterin. Tetrahydrobiopterin + NADP+ <=> 7,8-Dihydrobiopterin + NADPH + H+ (R11765, EC 1.5.1.3). Catalysed by dihydrofolate reductase: MZO21_01880, MZO21_14105.
- THF-polyglutamate <=> THF-polyglutamate. ATP + THF-polyglutamate(n) + L-Glutamate <=> ADP + Orthophosphate + THF-polyglutamate(n+1) (R04241, EC 6.3.2.17). Catalysed by dihydrofolate synthase / folylpolyglutamate synthase: folC.

## Modules complete in this genome
- Tetrahydrofolate biosynthesis, GTP => THF (M00126)
- Adenine ribonucleotide biosynthesis, IMP => ADP,ATP (M00049)
- Pyrimidine ribonucleotide biosynthesis, UMP => UDP/UTP,CDP/CTP (M00052)
- Glutathione biosynthesis, glutamate => glutathione (M00118)
- Coenzyme A biosynthesis, pantothenate => CoA (M00120)
- Heme biosynthesis, plants and bacteria, glutamate => heme (M00121)
- Biotin biosynthesis, pimeloyl-ACP/CoA => biotin (M00123)
- Pimeloyl-ACP biosynthesis, BioC-BioH pathway, malonyl-ACP => pimeloyl-ACP (M00572)
- Siroheme biosynthesis, glutamyl-tRNA => siroheme (M00846)
- Lipoic acid biosynthesis, plants and bacteria, octanoyl-ACP => dihydrolipoyl-E2/H (M00881)
